Fatty acid biosynthesis in Pseudomonas putida KT2440
Subsystem of lb-wt_exponential_phaseContext_Model (extrevaro/e-merlin), a genome-scale metabolic model of Pseudomonas putida KT2440. It holds 7 reactions and 6 genes.
The model file names no subsystems; reactions are grouped by the subsystem or pathway that their identifiers have in BiGG, VMH, KEGG or MetaCyc, so a group may be only a fragment of its pathway.

reaction | equation | compartment | EC | gene rule | PMID
PLCTI1: Esterified fatty acid cistrans isomerase  pe161 | Phosphatidylethanolamine (dihexadec-9enoyl, n-C16:1) <=> Phosphatidylethanolamine dihexadec 9E enoyl n C161 trans | periplasm | - | PP_2376 | -
PLCTI2: Esterified fatty acid cistrans isomerase  pe181 | Phosphatidylethanolamine (dioctadec-11-enoyl, n-C18:1) <=> Phosphatidylethanolamine dioctadec 11E enoyl n C181 trans | periplasm | - | PP_2376 | -
PLCTI3: Esterified fatty acid cistrans isomerase  pg161 | Phosphatidylglycerol (dihexadec-9-enoyl, n-C16:1) <=> Phosphatidylglycerol dihexadec 9E enoyl n C161 trans | periplasm | - | PP_2376 | -
PLCTI4: Esterified fatty acid cistrans isomerase  pg181 | Phosphatidylglycerol (dioctadec-11-enoyl, n-C18:1) <=> Phosphatidylglycerol dioctadec 11E enoyl n C181 trans | periplasm | - | PP_2376 | -
PLCTI5: Esterified fatty acid cistrans isomerase  clpn161 | Cardiolipin (tetrahexadec-9-enoyl, n-C16:1) <=> Cardiolipin tetrahexadec 9E enoyl n C161 trans | periplasm | - | PP_2376 | -
PLCTI6: Esterified fatty acid cistrans isomerase  clpn181 | Cardiolipin (tetraoctadec-11-enoyl, n-C18:1) <=> Cardiolipin tetraoctadec 11E enoyl n C181 trans | periplasm | - | PP_2376 | -
HMR_0180_copy2: Butyrate Coenzyme A Ligase | ATP C10H12N5O13P3 + CoA + Decanoate (n-C10:0) => AMP C10H12N5O7P + Decanoyl-CoA (n-C10:0CoA) + Diphosphate | cytosol | - | PP_0763 or PP_3553 or PP_4243 or PP_4549 or PP_4550 | -